AGORA2 Escherichia coli 3 4870: Starch and sucrose metabolism
Organism: Escherichia coli 3 4870
27 reactions and 28 genes.

reaction | equation | compartment | EC | gene rule | PMID
1,4-beta-D-Glucan glucohydrolase | cellobiose + H2O => 2 D-glucose | cytosol | 3.2.1.21 | WP_000871478.1 | -
beta-glucosidase (methyl-alpha-D-glucoside) | H2O + alpha-Methyl-D-glucoside <=> D-glucose + methanol | cytosol | 3.2.1.21 | WP_000871478.1 | -
beta-glucosidase | H2O + beta-Methylglucoside <=> D-glucose + methanol | cytosol | 3.2.1.21 | WP_000871478.1 | -
Maltose phosphorylase | Maltose + phosphate <=> beta D-Glucose 1-phosphate + D-glucose | cytosol | 2.4.1.8 | BC29_RS15300 and BC29_RS15300 | -
alpha,alpha-Trehalose:orthophosphate beta-D-glucosyltransferase | phosphate + Trehalose <=> beta D-Glucose 1-phosphate + D-glucose | cytosol | 2.4.1.64 | BC29_RS15300 and BC29_RS15300 | -
Sucrose:sucrose 1F-beta-D-fructosyltransferase | 2 Sucrose <=> 1F-beta-D-Fructosylsucrose + D-glucose | cytosol | - | WP_001301736.1 or BC29_RS18965 | -
beta-glucoside kinase, cellobiose kinase | ATP + cellobiose => 6-Phospho-beta-D-glucosyl-(1,4)-D-glucose + ADP + H+ | cytosol | - | WP_001116570.1 or BC29_RS0125595 | -
glycogen synthase (ADPGlc) | ADP alpha-D-glucoside(2-) => ADP + Glycogen + H+ | cytosol | 2.4.1.21 | BC29_RS04850 | -
glycogen phosphorylase | Glycogen + phosphate => D-Glucose 1-phosphate | cytosol | - | BC29_RS04920 or (BC29_RS04855 or WP_000993447.1 or WP_000081903.1) | -
3 phospho D glyceroyl phosphate alpha D glucose 1 phosphate 6 phosphotransferase | 3-Phospho-D-glyceroyl phosphate + D-Glucose 1-phosphate => 3-Phospho-D-glycerate + Alpha-D-Glucose 1,6-bisphosphate | cytosol | - | BC29_RS02040 | -
D Glucose 1 phosphate D glucose 1 phosphate 6 phosphotransferase irreversible | 2 D-Glucose 1-phosphate + H+ => Alpha-D-Glucose 1,6-bisphosphate + D-glucose | cytosol | - | WP_001301733.1 | -
Maltodextrin phosphorylase (maltopentaose) | maltopentaose + phosphate <=> D-Glucose 1-phosphate + Maltotetraose | cytosol | 2.4.1.1 | BC29_RS04920 | -
Maltodextrin phosphorylase (maltohexaose) | Maltohexaose + phosphate <=> D-Glucose 1-phosphate + maltopentaose | cytosol | 2.4.1.1 | BC29_RS04920 | -
Maltodextrin phosphorylase (maltoheptaose) | maltoheptaose + phosphate <=> D-Glucose 1-phosphate + Maltohexaose | cytosol | 2.4.1.1 | BC29_RS04920 | -
Amylomaltase (maltohexaose) | Maltose + Maltohexaose => D-glucose + maltoheptaose | cytosol | 2.4.1.25 | BC29_RS04925 | -
Amylomaltase (maltopentaose) | Maltose + maltopentaose => D-glucose + Maltohexaose | cytosol | 2.4.1.25 | BC29_RS04925 | -
Amylomaltase (maltotetraose) | Maltose + Maltotetraose => D-glucose + maltopentaose | cytosol | 2.4.1.25 | BC29_RS04925 | -
maltose-6-phosphate hydrolase | H2O + Maltose 6-phosphate => D-Glucose 6-phosphate + D-glucose | cytosol | 3.2.1.122 | BC29_RS03240 | -
alpha,alpha-trehalose-phosphate synthase (UDP-forming) | D-Glucose 6-phosphate + UDPglucose => H+ + alpha,alpha-Trehalose 6-phosphate + UDP | cytosol | 2.4.1.15 | BC29_RS12380 | -
trehalose-6-phosphate hydrolase | H2O + alpha,alpha-Trehalose 6-phosphate => D-Glucose 6-phosphate + D-glucose | cytosol | 3.2.1.93 | BC29_RS00445 | -
trehalose-phosphatase | H2O + alpha,alpha-Trehalose 6-phosphate => phosphate + Trehalose | cytosol | 3.1.3.12 | BC29_RS12375 | -
maltose trehalose isomerase | Trehalose <=> Maltose | cytosol | 5.4.99.16 | BC29_RS07175 or WP_000064252.1 | -
Amylomaltase (maltotriose) | Maltose + maltotriose => D-glucose + Maltotetraose | cytosol | 2.4.1.25 | BC29_RS04925 | -
Alpha-Glucosidase | H2O + Maltose => 2 D-glucose | cytosol | 3.2.1.20 | (WP_000380861.1 or WP_000695517.1) or BC29_RS21710 | -
maltose O-acetyltransferase | Acetyl-CoA + Maltose <=> Acetyl-maltose + CoA | cytosol | 2.3.1.79 | WP_000102553.1 or BC29_RS21420 | -
Alpha, Alpha-Trehalase | H2O + Trehalose => 2 D-glucose | cytosol | 3.2.1.28 | WP_000934216.1 or BC29_RS04235 | -
UDPglucose Pyrophosphohydrolase | H2O + UDPglucose => D-Glucose 1-phosphate + 2 H+ + UMP | cytosol | 3.6.1.45, 3.6.1.8, 3.6.1.9 | BC29_RS21315 | -